1496.1556.PATRIC.KEGGprot.bhi (csbl/cdifficile_diet_interactions): Peptidoglycan biosynthesis
Organism: an organism or community that the file does not name
8 reactions and 10 genes.
The model file names no subsystems; reactions are grouped by the subsystem or pathway that their identifiers have in BiGG, VMH, KEGG or MetaCyc, so a group may be only a fragment of its pathway.
The model names genes by KEGG entries, such as dsf:UWK_01734. These are probably homologs, not this organism's own genes.

1. Udp-N-Acetylmuramoyl-L-Alanyl-D-Glutamyl-L-Lysine:Alanyl-D-Alanine Ligase (Adp-Forming) (rxn03140_c), EC 6.3.2.10
   UDP-N-acetylmuramoyl-L-alanyl-D-glutamyl-L-lysine + ATP + Ala-Ala <-> UDP-N-acetylmuramoyl-L-alanyl-D-glutamyl-L-lysyl-D-alanyl-D-alanine + ADP + Phosphate + H+  (cytosol)
   Genes: dsf:UWK_01734 or thu:AC731_011185 or halk:CUU95_12670 or cdf:CD630_26550

2. Undecaprenyl-diphosphate phosphohydrolase (rxn03901_c), EC 3.6.1.27
   Bactoprenyl diphosphate + H2O -> Undecaprenylphosphate + Phosphate + 2 H+  (cytosol)
   Genes: cdf:CD630_13320 or cari:FNU76_10650 or pdc:CDIF630_03270

3. Udpmurac(Oyl-L-Ala-D-Gamma-Glu-L-Lys-D-Ala-D-Ala):Undecaprenyl-Phosphate Phospho-N-Acetylmuramoyl-Pentapeptide-Transferase (rxn03903_c), EC 2.7.8.13
   UDPMurAc(oyl-L-Ala-D-gamma-Glu-L-Lys-D-Ala-D-Ala) + Undecaprenylphosphate <-> MurAc(oyl-L-Ala-D-gamma-Glu-L-Lys-D-Ala-D-Ala)-diphospho- undecaprenol + UMP  (cytosol)
   Genes: pdc:CDIF630_02908

4. Udp-N-Acetylmuramoyl-L-Alanyl-Gamma-D-Glutamyl-Meso-2,6-Diaminopimeloyl-D-Alanyl-D-Alanine:Undecaprenyl-Phosphate Phospho-N-Acetylmuramoyl-Pentapeptide-Transferase (rxn03904_c), EC 2.7.8.13
   Undecaprenylphosphate + UDP-N-acetylmuramoyl-L-alanyl-D-glutamyl-6-carboxy-L-lysyl-D-alanyl- D-alanine <-> UMP + Undecaprenyl-diphospho-N-acetylmuramoyl-L-alanyl-D-glutamyl-meso-2-6-diaminopimeloyl-D-alanyl-D-alanine  (cytosol)
   Genes: pdc:CDIF630_02908

5. Udp-N-Acetyl-D-Glucosamine:Undecaprenyl-Diphospho-N-Acetylmuramoyl-L-Alanyl-Gamma-D-Glutamyl-Meso-2,6-Diaminopimeloyl-D-Alanyl-D-Alanine 4-Beta-N-Acetylglucosaminlytransferase (rxn03408_c), EC 2.4.1.227
   Undecaprenyl-diphospho-N-acetylmuramoyl-L-alanyl-D-glutamyl-meso-2-6-diaminopimeloyl-D-alanyl-D-alanine + UDP-N-acetylglucosamine <-> Undecaprenyl-diphospho-N-acetylmuramoyl--N-acetylglucosamine-L-ala-D-glu-meso-2-6-diaminopimeloyl-D-ala-D-ala + UDP  (cytosol)
   Genes: lxy:O159_16300 or pdc:CDIF630_02905

6. Udp-N-Acetyl-D-Glucosamine:N-Acetyl-Alpha-D-Muramyl(Oyl-L-Ala-Gamma-D-Glu-L-Lys-D-Ala-D-Ala)-Diphosphoundecaprenol 4-Beta-N-Acetylglucosaminlytransferase (rxn03933_c), EC 2.4.1.227
   MurAc(oyl-L-Ala-D-gamma-Glu-L-Lys-D-Ala-D-Ala)-diphospho- undecaprenol + UDP-N-acetylglucosamine <-> Undecaprenyl-diphospho-N-acetylmuramoyl-(N-acetylglucosamine)-L-alanyl-gamma-D-glutamyl-L-lysyl-D-alanyl-D-alanine + UDP  (cytosol)
   Genes: lxy:O159_16300 or pdc:CDIF630_02905

7. UDP-N-acetylmuramoyl-L-alanyl-D-glutamate:L-lysine ligase (rxn02010_c), EC 6.3.2.7
   ATP + L-Lysine + UDP-N-acetylmuramoyl-L-alanyl-D-glutamate -> UDP-N-acetylmuramoyl-L-alanyl-gamma-D-glutamyl-L-lysine + ADP + Phosphate + H+  (cytosol)

8. UDP-N-acetylmuramoyl-L-alanyl-D-glutamyl-L-lysine:alanyl-D-alanine (rxn03141_c), EC 6.3.2.10
   ATP + Ala-Ala + UDP-N-acetylmuramoyl-L-alanyl-gamma-D-glutamyl-L-lysine -> UDPMurAc(oyl-L-Ala-D-gamma-Glu-L-Lys-D-Ala-D-Ala) + ADP + Phosphate + H+  (cytosol)

Genes: lxy:O159_16300, pdc:CDIF630_02905, dsf:UWK_01734, thu:AC731_011185, halk:CUU95_12670, cdf:CD630_26550, cdf:CD630_13320, cari:FNU76_10650, pdc:CDIF630_03270, pdc:CDIF630_02908